AGORA2 Staphylococcus aureus 930918 3: Lysine metabolism
Organism: Staphylococcus aureus 930918 3
8 reactions and 8 genes.

1. 4-hydroxy-tetrahydrodipicolinate synthase
   L-Aspartate 4-semialdehyde + Pyruvate <=> 4-hydroxy-tetrahydrodipicolinate + Water + proton  (cytosol)
   Genes: 452948.4.2411.peg

2. 4-hydroxy-tetrahydrodipicolinate reductase
   4-hydroxy-tetrahydrodipicolinate + proton + Nicotinamide adenine dinucleotide - reduced <=> Water + Nicotinamide adenine dinucleotide + 2,3,4,5-Tetrahydrodipicolinate  (cytosol)
   Genes: 452948.4.2412.peg

3. L,L-diaminopimelate aminotransferase (irreversible)
   L-glutamate + Water + proton + 2,3,4,5-Tetrahydrodipicolinate => LL-2,6-Diaminoheptanedioate + 2-Oxoglutarate  (cytosol)
   Genes: 452948.4.2413.peg

4. diaminopimelate epimerase, EC 5.1.1.7
   LL-2,6-Diaminoheptanedioate <=> meso-2,6-Diaminoheptanedioate  (cytosol)
   Genes: SA930_RS12570

5. diaminopimelate decarboxylase, EC 4.1.1.20
   meso-2,6-Diaminoheptanedioate + proton => Carbon dioxide + L-lysine  (cytosol)
   Genes: 452948.4.1388_21.peg

6. lysine decarboxylase, EC 4.1.1.18
   proton + L-lysine => 1,5-Diaminopentane + Carbon dioxide  (cytosol)
   Genes: SA930_RS08970

7. Acetyl-L,L-diaminopimelate aminotransferase, EC 2.6.1.-
   2-Oxoglutarate + N6-Acetyl-LL-2,6-diaminoheptanedioate <=> N Acetyl L 2 amino 6 oxopimelate + L-glutamate  (cytosol)
   Genes: 452948.4.2414.peg

8. N-acetyl-L,L-diaminopimelate deacetylase irreversible
   Water + N6-Acetyl-LL-2,6-diaminoheptanedioate => LL-2,6-Diaminoheptanedioate + Acetate  (cytosol)
   Genes: 452948.4.2415_18.peg